Pathway: Sulfur relay system - Citrobacter sp. Y3
KEGG pathway ciy04122
Organism: Citrobacter sp. Y3 (Prokaryotes > Bacteria > Enterobacteria > Citrobacter)
The steps and any description are KEGG's general ones. This genome's genes are matched to them by orthology.
Only part of this genome's gene assignments is listed here.
Class: Genetic Information Processing > Folding, sorting and degradation

Interactions and regulation (reference wiring, genes placed by orthology)
- Key: -> activation, -| inhibition, => induced expression, =| repressed expression, --- binding, -+- dissociation, ..> indirect effect, -/- lost interaction, ... state change.
- iscS -> sseA
- iscS -> tusA
- tusA -> tusD
- tusD -> tusC; tusE
- tusE -> mnmA (binding/association)
- moaD --- moeB
- moaD -> moaE
- iscS -> moeB
- tusB -> tusC
- iscS -> thiI

Genes
- mnmA (HAP28_10550): tRNA-uridine 2-sulfurtransferase [K00566; EC 2.8.1.13]
- sseA (HAP28_18740): thiosulfate/3-mercaptopyruvate sulfurtransferase [K01011; EC 2.8.1.1, 2.8.1.2]
- thiI (HAP28_06740): tRNA uracil 4-sulfurtransferase [K03151; EC 2.8.1.4]
- thiS (HAP28_23535): sulfur carrier protein [K03154]
- moaE (HAP28_08560): molybdopterin synthase catalytic subunit [K03635; EC 2.8.1.12]
- moaD (HAP28_08555): sulfur-carrier protein [K03636]
- moaC (HAP28_08550): cyclic pyranopterin monophosphate synthase [K03637; EC 4.6.1.17]
- moaB (HAP28_08545): molybdopterin adenylyltransferase [K03638; EC 2.7.7.75]
- moaA (HAP28_08540): GTP 3',8-cyclase [K03639; EC 4.1.99.22]
- mog (HAP28_05000): molybdopterin adenylyltransferase [K03831; EC 2.7.7.75]
- tusA (HAP28_01605): tRNA 2-thiouridine synthesizing protein A [K04085; EC 2.8.1.-]
- iscS (HAP28_18785): cysteine desulfurase [K04487; EC 2.8.1.7]
- tusD (HAP28_02150): tRNA 2-thiouridine synthesizing protein D [K07235; EC 2.8.1.-]
- tusC (HAP28_02155): tRNA 2-thiouridine synthesizing protein C [K07236]
- tusB (HAP28_02160): tRNA 2-thiouridine synthesizing protein B [K07237]
- tusE (HAP28_09475): tRNA 2-thiouridine synthesizing protein E [K11179; EC 2.8.1.-]
- moeB (HAP28_08790): molybdopterin-synthase adenylyltransferase [K21029; EC 2.7.7.80]
